Cardiolipin Biosynthesis CL(18:4(6Z,9Z,12Z,15Z)/14:0/14:0/18:0) (SMP0218854)

Organism: Homo sapiens
Category: Metabolite Pathway / Metabolic

Description:
Cardiolipin (CL) is an important component of the inner mitochondrial membrane where it constitutes about 20% of the total lipid composition. It is essential for the optimal function of numerous enzymes that are involved in mitochondrial energy metabolism (Wikipedia). Cardiolipin biosynthesis occurs mainly in the mitochondria, but there also exists an alternative synthesis route for CDP-diacylglycerol that takes place in the endoplasmic reticulum. This second route may supplement this pathway. All membrane-localized enzymes are coloured dark green in the image. First, dihydroxyacetone phosphate (or glycerone phosphate) from glycolysis is used by the cytosolic enzyme glycerol-3-phosphate dehydrogenase [NAD(+)] to synthesize sn-glycerol 3-phosphate. Second, the mitochondrial outer membrane enzyme glycerol-3-phosphate acyltransferase esterifies an acyl-group to the sn-1 position of sn-glycerol 3-phosphate to form 1-acyl-sn-glycerol 3-phosphate (lysophosphatidic acid or LPA). Third, the enzyme 1-acyl-sn-glycerol-3-phosphate acyltransferase converts LPA into phosphatidic acid (PA or 1,2-diacyl-sn-glycerol 3-phosphate) by esterifying an acyl-group to the sn-2 position of the glycerol backbone. PA is then transferred to the inner mitochondrial membrane to continue cardiolipin synthesis. Fourth, magnesium-dependent phosphatidate cytidylyltransferase catalyzes the conversion of PA into CDP-diacylglycerol. Fifth, CDP-diacylglycerol--glycerol-3-phosphate 3-phosphatidyltransferase synthesizes phosphatidylglycerophosphate (PGP). Sixth, phosphatidylglycerophosphatase and protein-tyrosine phosphatase dephosphorylates PGP to form phosphatidylglycerol (PG). Last, cardiolipin synthase catalyzes the synthesis of cardiolipin by transferring a phosphatidyl group from a second CDP-diacylglycerol to PG. It requires a divalent metal cation cofactor.

References:
PMID 16678169, PMID 21173190, PMID 22409430, PMID 18238778, PMID 16460752, PMID 24549054, PMID 7772607, PMID 14702039, PMID 17974005